Pyrimidine catabolism in Streptococcus pneumoniae GA13494
Subsystem of AGORA2 Streptococcus pneumoniae GA13494, a genome-scale metabolic model of Streptococcus pneumoniae GA13494, version 2.01. It holds 7 reactions and 8 genes.

- dCMP + Water + proton ⇌ dUMP + Ammonium in the cytosol. DCMP Deaminase (EC 3.5.4.12), encoded by SPAR31_RS07780.
- Deoxycytidine + Water + proton → Deoxyuridine + Ammonium in the cytosol. Deoxycytidine Deaminase (EC 3.5.4.5), encoded by SPAR31_RS10440 or SPAR31_RS08220.
- (S)-dihydroorotate + Nicotinamide adenine dinucleotide → proton + Nicotinamide adenine dinucleotide - reduced + Orotate in the cytosol. NAD dependent dihydoorotic acid dehydrogenase, encoded by 760772.3.960_10.peg or 760772.3.961_11.peg.
- dUTP + Water → dUMP + proton + Diphosphate in the cytosol. DUTP Diphosphatase (EC 3.6.1.-, 3.6.1.23, 3.6.1.9), encoded by SPAR31_RS04450.
- Cytidine + Water + proton → Ammonium + Uridine in the cytosol. Cytidine Deaminase (EC 3.5.4.5), encoded by SPAR31_RS10440 or SPAR31_RS08220.
- hydrogenphosphate + Uridine ⇌ alpha-D-Ribose 1-phosphate + uracil in the cytosol. Pyrimidine-Nucleoside Phosphorylase (Uracil) (EC 2.4.2.2, 2.4.2.3), encoded by SPAR31_RS08210 or SPAR31_RS04720.
- cytosine + alpha-D-Ribose 1-phosphate ⇌ Cytidine + hydrogenphosphate in the cytosol. pyrimidine nucleoside phosphorylase cytosine (EC 2.4.2.2), encoded by SPAR31_RS08210.

Genes: SPAR31_RS10440, SPAR31_RS08220, SPAR31_RS07780, 760772.3.960_10.peg, 760772.3.961_11.peg, SPAR31_RS04450, SPAR31_RS08210, SPAR31_RS04720